Generated by homology with MetaCyc database (JunGeng/Microbiota-D3): 3,6-anhydro-alpha-L-galactopyranose degradation
Organism: Alistipes shahii WAL 8301
3 reactions and 4 genes.

reaction | equation | compartment | EC | gene rule | PMID
DEOXYGLUCONOKIN-RXN: 2-keto-3-deoxygluconate kinase;2-dehydro-3-deoxygluconokinase;2-keto-3-deoxy-gluconate kinase;2-dehydro-3-deoxy-D-gluconate kinase;2-dehydro-3-deoxygluconate kinase | 2-dehydro-3-deoxy-D-gluconate + ATP -> 2-dehydro-3-deoxy-D-gluconate 6-phosphate + ADP + H+ | system | 2.7.1.178, 2.7.1.45 | NQ492_RS13770 or NQ492_RS13785 | -
KDPGALDOL-RXN: 2-dehydro-3-deoxy-D-gluconate-6-phosphate aldolase;2-keto-3-deoxygluconate 6-phosphate aldolase;2-dehydro-3-deoxy-phosphogluconate aldolase;2-dehydro-3-deoxy-D-gluconate-6-phosphate D-glyceraldehyde-3-phosphate-lyase (pyruvate-forming) | 2-dehydro-3-deoxy-D-gluconate 6-phosphate -> D-glyceraldehyde 3-phosphate + pyruvate | system | 4.1.2.55, 4.1.2.14 | WP_044053932.1 | -
1.1.1.127-RXN: 2,5-didehydro-3-deoxy-L-galactonate 5-reductase;2-dehydro-3-deoxy-D-gluconate 5-dehydrogenase;2-keto-3-deoxy-D-gluconate dehydrogenase | 2-dehydro-3-deoxy-D-gluconate + NAD+ <-> 3-deoxy-D-glycero-2,5-hexodiulosonate + NADH + H+ | system | 1.1.1.127 | NQ492_RS12890 | -

Genes: WP_044053932.1, NQ492_RS13770, NQ492_RS13785, NQ492_RS12890